One subsystem of output_orthofinder_from_IAI1 (PaulineGHG/aucomana), a genome-scale metabolic model of an organism or community that the file does not name: 3 reactions and 5 genes.

1. dihydrofolate reductase
   a 7,8-dihydrofolate + NADPH + H+ -> a tetrahydrofolate + NADP+  (cytosol)
   Genes: (EC042_0050) or (EC042_1774)

2. 7,8-dihydropteroate synthase
   (7,8-dihydropterin-6-yl)methyl diphosphate + 4-aminobenzoate -> 7,8-dihydropteroate + diphosphate  (cytosol)
   Genes: EC042_3468 and EC042_4095

3. bifunctional folylpolyglutamate synthase and dihydrofolate synthase
   L-glutamate + ATP + 7,8-dihydropteroate -> H+ + 7,8-dihydrofolate monoglutamate + phosphate + ADP  (cytosol)
   Genes: EC042_2556

Genes: EC042_0050, EC042_1774, EC042_2556, EC042_3468, EC042_4095

Subsystem: tetrahydrofolate biosynthesis